# De Novo Triacylglycerol Biosynthesis TG(i-24:0/21:0/i-18:0) (SMP0042764, PW043668)

Organism: Homo sapiens
Category: Metabolic

## Reactions
1. NADH + Dihydroxyacetone phosphate + Hydrogen Ion => NAD + Glycerol 3-phosphate; catalyst: Glycerol-3-phosphate dehydrogenase [NAD(+)], cytoplasmic (GPD1)
2. Isotetracosanoyl-CoA + Glycerol 3-phosphate => Coenzyme A + LPA(i-24:0/0:0); catalyst: Glycerol-3-phosphate acyltransferase 1, mitochondrial (GPAM)
3. Heneicosanoyl-CoA + LPA(i-24:0/0:0) => Coenzyme A + PA(i-24:0/21:0); catalyst: 1-acyl-sn-glycerol-3-phosphate acyltransferase alpha (AGPAT1)
4. Water + PA(i-24:0/21:0) => DG(i-24:0/21:0/0:0) + Phosphate; catalyst: Phosphatidate phosphatase LPIN1 (LPIN1)
5. DG(i-24:0/21:0/0:0) + Isooctadecanoyl-CoA => Coenzyme A + TG(i-24:0/21:0/i-18:0); catalyst: Diacylglycerol O-acyltransferase 1 (DGAT1)

## Linked pathways
Glycolysis via Dihydroxyacetone phosphate

## Proteins
Glycerol-3-phosphate acyltransferase 1, mitochondrial (GPAM, Q9HCL2); Glycerol-3-phosphate dehydrogenase [NAD(+)], cytoplasmic (GPD1, P21695); 1-acyl-sn-glycerol-3-phosphate acyltransferase alpha (AGPAT1, Q99943); Diacylglycerol O-acyltransferase 1 (DGAT1, O75907); Phosphatidate phosphatase LPIN1 (LPIN1, Q14693)

## Metabolites
Coenzyme A; DG(i-24:0/21:0/0:0); Dihydroxyacetone phosphate; Glycerol 3-phosphate; Heneicosanoyl-CoA; Hydrogen Ion; Isooctadecanoyl-CoA; Isotetracosanoyl-CoA; LPA(i-24:0/0:0); NAD; NADH; PA(i-24:0/21:0); Phosphate; TG(i-24:0/21:0/i-18:0); Water

## Summary
A triglyceride (TG, triacylglycerol, TAG, or triacylglyceride) is an ester derived from glycerol and three fatty acids. Triglycerides are the main constituents of body fat in humans and other animals, as well as vegetable fat. They are also present in the blood to enable the bidirectional transference of adipose fat and blood glucose from the liver, and are a major component of human skin oils. (Wikipedia) De novo biosynthesis of triglycerides is also known as the phosphatidic acid pathway, and it is mainly associated with the liver and adipose tissue. All membrane-localized enzymes are coloured dark green in the image. First, dihydroxyacetone phosphate (or glycerone phosphate) from glycolysis is used by the cytosolic enzyme glycerol-3-phosphate dehydrogenase [NAD(+)] to synthesize sn-glycerol 3-phosphate. Second, the mitochondrial outer membrane enzyme glycerol-3-phosphate acyltransferase esterifies an acyl-group to the sn-1 position of sn-glycerol 3-phosphate to form 1-acyl-sn-glycerol 3-phosphate (lysophosphatidic acid or LPA). The next three steps are localized to the endoplasmic reticulum membrane. The enzyme 1-acyl-sn-glycerol-3-phosphate acyltransferase converts LPA into phosphatidic acid (1,2-diacyl-sn-glycerol 3-phosphate) by esterifying an acyl-group to the sn-2 position of the glycerol backbone. Next, magnesium-dependent phosphatidate phosphatase catalyzes the conversion of phosphatidic acid into diacylglycerol. Last, the enzyme diacylglycerol O-acyltransferase synthesizes triacylglycerol from diacylglycerol and a fatty acyl-CoA.

## References
PMID 18238778, PMID 21873652, PMID 16214399, PMID 8944226, PMID 24549054, PMID 7772607, PMID 14702039, PMID 17974005